Carbon fixation pathways in prokaryotes in Acidianus hospitalis (strain W1)
Subsystem of Path2Models BMID000000141911, a genome-scale metabolic model of Acidianus hospitalis (strain W1). It holds 36 reactions and 52 genes.
The model assigns no subsystems; reactions are grouped by the KEGG pathway of their KEGG reaction, so a group may be only a fragment of its pathway. Arrows are two-way because the pipeline did not curate directions.

1. Succinate:CoA ligase (ADP-forming), EC 6.2.1.4, 6.2.1.5
   ADP + phosphate + succinyl-CoA(5-) <-> CoA + succinate(2-) + ATP  (intracellular)
   Genes: AHOS_RS07695 [Ahos_1484] or sucD [Ahos_1485]

2. Succinate:(acceptor) oxidoreductase, EC 1.3.5.1, 1.3.99.1
   H(+) + succinate(2-) + FAD <-> H(+) + FADH2 + fumarate(2-)  (intracellular)
   Genes: AHOS_RS01270 [Ahos_0245] or AHOS_RS11160 [Ahos_2158] or AHOS_RS11165 [Ahos_2159] or AHOS_RS11170 [Ahos_2160]

3. (S)-malate hydro-lyase (fumarate-forming), EC 4.2.1.2
   H2O + fumarate(2-) <-> (S)-malate  (intracellular)
   Genes: AHOS_RS04625 [Ahos_0893] or MetaCyc_GHY6_927_MONOMER

4. (S)-malate:NAD+ oxidoreductase, EC 1.1.1.299, 1.1.1.37, 1.1.1.38
   H(+) + NADH(2-) + oxaloacetate <-> NAD(+) + (S)-malate  (intracellular)
   Genes: AHOS_RS01615 [Ahos_0311]

5. succinyl-CoA:malate CoA-transferase, EC 2.8.3.-
   succinyl-CoA(5-) + (S)-malate <-> (S)-malyl-CoA + succinate(2-)  (intracellular)
   Genes: AHOS_RS07695 [Ahos_1484] or sucD [Ahos_1485]

6. (S)-3-Hydroxybutanoyl-CoA:NAD+ oxidoreductase, EC 1.1.1.157, 1.1.1.211, 1.1.1.35
   H(+) + NADH(2-) + acetoacetyl-CoA(4-) <-> (S)-3-hydroxybutanoyl-CoA(4-) + NAD(+)  (intracellular)
   Genes: AHOS_RS11765 [Ahos_2276]

7. (S)-3-Hydroxybutanoyl-CoA hydro-lyase, EC 4.2.1.-, 4.2.1.116, 4.2.1.17, 4.2.1.55
   H2O + crotonoyl-CoA(4-) <-> (S)-3-hydroxybutanoyl-CoA(4-)  (intracellular)
   Genes: MetaCyc_GHY6_1131_MONOMER

8. 5-methyltetrahydrofolate:NAD+ oxidoreductase, EC 1.5.1.20
   H(+) + NADH(2-) + (6R)-5,10-methylenetetrahydrofolate <-> 5-methyltetrahydrofolate(2-) + NAD(+)  (intracellular)

9. isocitrate hydro-lyase (cis-aconitate-forming), EC 4.2.1.3
   H2O + cis-aconitate(3-) <-> isocitrate(3-)  (intracellular)
   Genes: acnA [Ahos_0930]

10. Isocitrate:NADP+ oxidoreductase (decarboxylating), EC 1.1.1.42
   CO(2) + 2-oxoglutarate + NADPH <-> NADP(+) + isocitrate(3-)  (intracellular)
   Genes: AHOS_RS12165 [Ahos_2353]

11. formate:NADP+ oxidoreductase, EC 1.2.1.2, 1.2.1.43
   formate + NADP(+) <-> CO(2) + NADPH  (intracellular)
   Genes: fdhF [Ahos_1717] or fdhF [Ahos_2012] or MetaCyc_GHY6_1780_MONOMER or MetaCyc_GHY6_2074_MONOMER

12. pyruvate:ferredoxin 2-oxidoreductase (CoA-acetylating), EC 1.2.7.-, 1.2.7.1
   H(+) + CO(2) + reduced ferredoxin + acetyl-CoA(4-) <-> CoA + oxidized ferredoxin + pyruvate  (intracellular)
   Genes: AHOS_RS10100 [Ahos_1949] or AHOS_RS10105 [Ahos_1950] or AHOS_RS10110 [Ahos_1951] or AHOS_RS10115 [Ahos_1952] or AHOS_RS00440 [Ahos_0087] or AHOS_RS02735 [Ahos_0541] or AHOS_RS05785 [Ahos_1122] or AHOS_RS08845 [Ahos_1700] or MetaCyc_GHY6_2011_MONOMER or MetaCyc_GHY6_2013_MONOMER or MetaCyc_GHY6_2014_MONOMER

13. 2-oxoglutarate:ferredoxin oxidoreductase (decarboxylating), EC 1.2.7.3
   2 H(+) + CO(2) + 2 reduced ferredoxin + succinyl-CoA(5-) <-> CoA + 2 oxidized ferredoxin + 2-oxoglutarate  (intracellular)
   Genes: AHOS_RS00450 [Ahos_0089] or AHOS_RS00455 [Ahos_0090] or AHOS_RS01560 [Ahos_0300] or AHOS_RS01565 [Ahos_0301] or AHOS_RS00440 [Ahos_0087] or AHOS_RS02735 [Ahos_0541] or AHOS_RS05785 [Ahos_1122] or AHOS_RS08845 [Ahos_1700]

14. ATP:pyruvate,water phosphotransferase, EC 2.7.9.2
   H2O + pyruvate + ATP <-> 2 H(+) + AMP + phosphoenolpyruvate + phosphate  (intracellular)
   Genes: ppsA [Ahos_1358] or pyk [Ahos_2264] or MetaCyc_GHY6_1407_MONOMER

15. phosphate:oxaloacetate carboxy-lyase (adding phosphate;phosphoenolpyruvate-forming), EC 4.1.1.31
   H(+) + oxaloacetate + phosphate <-> CO(2) + H2O + phosphoenolpyruvate  (intracellular)
   Genes: ppcA [Ahos_2286]

16. (3S)-citramalyl-CoA pyruvate-lyase (acetyl-CoA-forming), EC 4.1.3.22, 4.1.3.24, 4.1.3.25
   acetyl-CoA(4-) + pyruvate <-> (3S)-citramalyl-CoA(5-)  (intracellular)

17. (3S)-citramalyl-CoA hydro-lyase (mesaconyl-C4-CoA-forming)
   (3S)-citramalyl-CoA(5-) <-> mesaconyl-C4-CoA + H2O  (intracellular)

18. mesaconyl-CoA C1,C4-CoA-mutase, EC 2.8.3.-
   mesaconyl-C4-CoA <-> mesaconyl-C1-CoA  (intracellular)

19. R05076
   H2O + mesaconyl-C1-CoA <-> (2R,3S)-β-methylmalyl-CoA  (intracellular)

20. Pyruvate:carbon-dioxide ligase (ADP-forming), EC 6.4.1.1
   pyruvate + ATP + bicarbonate <-> H(+) + oxaloacetate + ADP + phosphate  (intracellular)

21. acetyl-CoA:oxaloacetate C-acetyltransferase [(pro-S)-carboxymethyl-forming, ADP-phosphorylating], EC 2.3.3.8, 4.1.3.6
   CoA + citrate + ATP <-> acetyl-CoA(4-) + oxaloacetate + ADP + phosphate  (intracellular)
   Genes: gltA [Ahos_0304] or AHOS_RS10935 [Ahos_2111]

22. Acetate:CoA ligase (AMP-forming), EC 6.2.1.1
   diphosphate(3-) + AMP + acetyl-CoA(4-) <-> CoA + acetate + ATP  (intracellular)
   Genes: acs [Ahos_1005] or MetaCyc_GHY6_952_MONOMER or MetaCyc_GHY6_1040_MONOMER

23. Acetyl-CoA:acetyl-CoA C-acetyltransferase, EC 2.3.1.16, 2.3.1.9
   CoA + acetoacetyl-CoA(4-) <-> 2 acetyl-CoA(4-)  (intracellular)
   Genes: AHOS_RS11250 [Ahos_2176]

24. 5,10-methylenetetrahydrofolate:NADP+ oxidoreductase, EC 1.5.1.5
   (6R)-5,10-methylenetetrahydrofolate + NADP(+) <-> (6R)-5,10-methenyltetrahydrofolate + NADPH  (intracellular)

25. 5,10-Methenyltetrahydrofolate 5-hydrolase (decyclizing), EC 3.5.4.9, 6.3.4.3
   H2O + (6R)-5,10-methenyltetrahydrofolate <-> H(+) + 10-formyltetrahydrofolate(2-)  (intracellular)

26. Formate:tetrahydrofolate ligase (ADP-forming), EC 3.5.4.9, 6.3.4.3
   ATP + formate + (6S)-5,6,7,8-tetrahydrofolate <-> 10-formyltetrahydrofolate(2-) + ADP + phosphate  (intracellular)
   Genes: purT [Ahos_0052]

27. R09281, EC 1.1.1.-, 1.1.1.19, 1.1.1.n11, 1.2.1.-
   H(+) + 4-oxobutanoate + NADPH <-> NADP(+) + 4-hydroxybutyrate  (intracellular)
   Genes: MetaCyc_GHY6_2346_MONOMER

28. 4-hydroxybutyrate:CoA ligase (AMP-forming), EC 6.2.1.-
   diphosphate(3-) + AMP + 4-hydroxybutyryl-CoA(4-) <-> CoA + ATP + 4-hydroxybutyrate  (intracellular)
   Genes: MetaCyc_GHY6_2344_MONOMER

29. 3-hydroxypropionate:NADP+ oxidoreductase, EC 1.1.1.-, 1.1.1.298
   H(+) + 3-oxopropanoate + NADPH <-> NADP(+) + 3-hydroxypropanoate  (intracellular)
   Genes: MetaCyc_GHY6_1301_MONOMER

30. 3-hydroxypropionate:CoA ligase (AMP-forming), EC 6.2.1.36
   diphosphate(3-) + 3-hydroxypropanoyl-CoA(4-) + AMP <-> CoA + ATP + 3-hydroxypropanoate  (intracellular)
   Genes: MetaCyc_GHY6_2129_MONOMER

31. citrate hydro-lyase (cis-aconitate-forming), EC 4.2.1.3, 4.2.1.4
   H2O + cis-aconitate(3-) <-> citrate  (intracellular)
   Genes: acnA [Ahos_0930] or MetaCyc_GHY6_964_MONOMER

32. (R)-Methylmalonyl-CoA CoA-carbonylmutase, EC 5.4.99.2
   succinyl-CoA(5-) <-> (R)-methylmalonyl-CoA(5-)  (intracellular)
   Genes: AHOS_RS02570 [Ahos_0509] or AHOS_RS11450 [Ahos_2216]

33. Methylmalonyl-CoA epimerase, EC 5.1.99.1
   (R)-methylmalonyl-CoA(5-) <-> (S)-methylmalonyl-CoA(5-)  (intracellular)
   Genes: mce [Ahos_2217]

34. Vinylacetyl-CoA delta3-delta2-isomerase, EC 5.3.3.3
   crotonoyl-CoA(4-) <-> vinylacetyl-CoA(4-)  (intracellular)
   Genes: AHOS_RS10560 [Ahos_2036] or MetaCyc_GHY6_2099_MONOMER

35. 4-hydroxybutanoyl-CoA hydro-lyase, EC 4.2.1.120
   H2O + vinylacetyl-CoA(4-) <-> 4-hydroxybutyryl-CoA(4-)  (intracellular)
   Genes: AHOS_RS10560 [Ahos_2036] or MetaCyc_GHY6_2099_MONOMER

36. 3-Hydroxypropionyl-CoA hydro-lyase, EC 4.2.1.116, 4.2.1.17
   H2O + acryloyl-CoA(4-) <-> 3-hydroxypropanoyl-CoA(4-)  (intracellular)
   Genes: MetaCyc_GHY6_1131_MONOMER

Genes: AHOS_RS10100, AHOS_RS10105, AHOS_RS10110, AHOS_RS10115, AHOS_RS00440, AHOS_RS02735, AHOS_RS05785, AHOS_RS08845, MetaCyc_GHY6_2011_MONOMER, MetaCyc_GHY6_2013_MONOMER, MetaCyc_GHY6_2014_MONOMER, acs, MetaCyc_GHY6_952_MONOMER, MetaCyc_GHY6_1040_MONOMER, AHOS_RS00450, AHOS_RS00455, AHOS_RS01560, AHOS_RS01565, AHOS_RS07695, sucD, AHOS_RS04625, MetaCyc_GHY6_927_MONOMER, acnA, MetaCyc_GHY6_964_MONOMER, AHOS_RS01615, AHOS_RS11250, AHOS_RS02570, AHOS_RS11450, mce, AHOS_RS12165, ppcA, ppsA, pyk, MetaCyc_GHY6_1407_MONOMER, AHOS_RS10560, MetaCyc_GHY6_2099_MONOMER, AHOS_RS01270, AHOS_RS11160, AHOS_RS11165, AHOS_RS11170, AHOS_RS11765, purT, gltA, AHOS_RS10935, fdhF, MetaCyc_GHY6_1780_MONOMER, MetaCyc_GHY6_2074_MONOMER, MetaCyc_GHY6_2129_MONOMER, MetaCyc_GHY6_2346_MONOMER, MetaCyc_GHY6_2344_MONOMER, MetaCyc_GHY6_1131_MONOMER, MetaCyc_GHY6_1301_MONOMER